A KEGG organism pathway
Organism: Lucilia cuprina (Australian sheep blowfly) (Eukaryotes > Animals > Insects > Diptera)
Projected from a reference pathway through KEGG orthologs, so not all of it need apply to this organism.
Only part of this genome's gene assignments is listed here. (part 2 of 2)

[Further reactions]
Links Triacylglycerol and 1,2-Diacyl-sn-glycerol. Triacylglycerol + CoA <=> 1,2-Diacyl-sn-glycerol + Acyl-CoA (R02251, EC 2.3.1.20). Catalysed by diacylglycerol O-acyltransferase 1: mdy (111682921).
Phosphatidylcholine <=> (9Z,12Z,15Z)-Octadecatrienoic acid. Phosphatidylcholine + H2O <=> 1-Acyl-sn-glycero-3-phosphocholine + (9Z,12Z,15Z)-Octadecatrienoic acid (R07859, EC 3.1.1.4). Catalysed by secretory phospholipase A2: GIIIspla2 (111674934), sPLA2 (111677630), 111684729, 111685664, GXIVsPLA2 (111688018); calcium-independent phospholipase A2: iPLA2-VIA (111675088).
Phosphatidylethanolamine <=> 1,2-Diacyl-sn-glycerol. Phosphatidylethanolamine + H2O <=> 1,2-Diacyl-sn-glycerol + Ethanolamine phosphate (R02052, EC 3.1.4.62). Catalysed by ceramide phosphoethanolamine synthase / phosphatidylethanolamine phospholipase C: SMSr (111686769).
Phosphatidylethanolamine <=> 1,2-Diacyl-sn-glycerol. CDP-ethanolamine + 1,2-Diacyl-sn-glycerol <=> CMP + Phosphatidylethanolamine (R02057, EC 2.7.8.1). Catalysed by ethanolaminephosphotransferase: 111684181, 111686409; choline/ethanolamine phosphotransferase: bbc (111677410).
ADP <=> ATP. ATP + NDP <=> ADP + Nucleoside triphosphate (R00331, EC 2.7.4.6). Catalysed by nucleoside-diphosphate kinase: nmdyn-D7 (111678042), 111679863, nmdyn-D6 (111680356), awd (111688407).
L-Ornithine <=> L-Glutamate 5-semialdehyde. L-Ornithine + 2-Oxoglutarate <=> L-Glutamate 5-semialdehyde + L-Glutamate (R00667, EC 2.6.1.13). Catalysed by ornithine--oxo-acid transaminase: Oat (111679898).
L-Glutamate 5-semialdehyde <=> L-Glutamyl 5-phosphate. L-Glutamate 5-semialdehyde + Orthophosphate + NADP+ <=> L-Glutamyl 5-phosphate + NADPH + H+ (R03313, EC 1.2.1.41). Catalysed by delta-1-pyrroline-5-carboxylate synthetase: P5CS.
L-Ornithine <=> Putrescine. L-Ornithine <=> Putrescine + CO2 (R00670, EC 4.1.1.17). Catalysed by ornithine decarboxylase: 111682330.
S-Adenosylmethioninamine + Putrescine <=> Spermidine. S-Adenosylmethioninamine + Putrescine <=> 5'-Methylthioadenosine + Spermidine (R01920, EC 2.5.1.16). Catalysed by spermidine synthase: SpdS (111686208).
sn-Glycerol 3-phosphate <=> Glycerone phosphate. sn-Glycerol 3-phosphate + NAD+ <=> Glycerone phosphate + NADH + H+ (R00842, EC 1.1.1.8). Catalysed by glycerol-3-phosphate dehydrogenase (NAD+): 111683293, Gpdh1 (111690481).
sn-Glycerol 3-phosphate <=> Glycerone phosphate. sn-Glycerol 3-phosphate + FAD <=> Glycerone phosphate + FADH2 (R00848, EC 1.1.5.3). Catalysed by glycerol-3-phosphate dehydrogenase: Gpo1 (111677992).
sn-Glycerol 3-phosphate <=> 1-Acyl-sn-glycerol 3-phosphate. sn-Glycerol 3-phosphate + Acyl-CoA <=> 1-Acyl-sn-glycerol 3-phosphate + CoA (R00851, EC 2.3.1.15). Catalysed by glycerol-3-phosphate O-acyltransferase 1/2: mino (111675460); glycerol-3-phosphate O-acyltransferase 3/4: Gpat4 (111677847).
D-Ribulose 5-phosphate <=> D-Xylulose 5-phosphate (R01529, EC 5.1.3.1). Catalysed by ribulose-phosphate 3-epimerase: Rpe (111675928).
4-Hydroxy-3-polyprenylbenzoate <=> 3,4-Dihydroxy-5-polyprenylbenzoate. 4-Hydroxy-3-polyprenylbenzoate + 2 Reduced [2Fe-2S] ferredoxin + Oxygen + 2 H+ <=> 3,4-Dihydroxy-5-polyprenylbenzoate + 2 Oxidized [2Fe-2S] ferredoxin + H2O (R08770, EC 1.14.15.45). Catalysed by 4-hydroxy-3-polyprenylbenzoate 5-hydroxylase / 2-methoxy-6-polyprenylphenol 4-hydroxylase: Coq6 (111681678).
3,4-Dihydroxy-5-polyprenylbenzoate <=> 3-Methoxy-4-hydroxy-5-polyprenylbenzoate. 3,4-Dihydroxy-5-polyprenylbenzoate + S-Adenosyl-L-methionine <=> 3-Methoxy-4-hydroxy-5-polyprenylbenzoate + S-Adenosyl-L-homocysteine (R08771, EC 2.1.1.114). Catalysed by polyprenyldihydroxybenzoate methyltransferase / 3-demethylubiquinol 3-O-methyltransferase: Coq3 (111686435).
3-Methoxy-4-hydroxy-5-polyprenylbenzoate <=> 2-Polyprenyl-6-methoxyphenol. 3-Methoxy-4-hydroxy-5-polyprenylbenzoate <=> 2-Polyprenyl-6-methoxyphenol + CO2 (R08772, EC 4.1.1.130). Catalysed by 4-hydroxy-3-methoxy-5-polyprenylbenzoate decarboxylase: Coq4 (111682813).
2-Polyprenyl-6-methoxyphenol <=> 2-Polyprenyl-6-methoxy-1,4-benzoquinone. 2-Polyprenyl-6-methoxyphenol + Oxygen <=> 2-Polyprenyl-6-methoxy-1,4-benzoquinone + H2O (R08773, EC 1.14.13.-). Catalysed by 4-hydroxy-3-polyprenylbenzoate 5-hydroxylase / 2-methoxy-6-polyprenylphenol 4-hydroxylase: Coq6.
2-Polyprenyl-6-methoxy-1,4-benzoquinone <=> 2-Polyprenyl-3-methyl-6-methoxy-1,4-benzoquinone. 2-Polyprenyl-6-methoxy-1,4-benzoquinone + S-Adenosyl-L-methionine <=> 2-Polyprenyl-3-methyl-6-methoxy-1,4-benzoquinone + S-Adenosyl-L-homocysteine (R08774). Catalysed by 2-methoxy-6-polyprenyl-1,4-benzoquinol methylase: Coq5.
2-Polyprenyl-3-methyl-6-methoxy-1,4-benzoquinone <=> 2-Polyprenyl-3-methyl-5-hydroxy-6-methoxy-1,4-benzoquinone. 2-Polyprenyl-3-methyl-6-methoxy-1,4-benzoquinone + Reduced acceptor + Oxygen <=> 2-Polyprenyl-3-methyl-5-hydroxy-6-methoxy-1,4-benzoquinone + Acceptor + H2O (R08775, EC 1.14.13.-). Catalysed by 3-demethoxyubiquinol 3-hydroxylase: Coq7.
2-Polyprenyl-3-methyl-5-hydroxy-6-methoxy-1,4-benzoquinone <=> Ubiquinone. 2-Polyprenyl-3-methyl-5-hydroxy-6-methoxy-1,4-benzoquinone + S-Adenosyl-L-methionine <=> Ubiquinone + S-Adenosyl-L-homocysteine (R08781, EC 2.1.1.64). Catalysed by polyprenyldihydroxybenzoate methyltransferase / 3-demethylubiquinol 3-O-methyltransferase: Coq3.
2-Polyprenyl-3-methyl-6-methoxy-1,4-benzoquinone <=> 2-Polyprenyl-3-methyl-5-hydroxy-6-methoxy-1,4-benzoquinone. 2-Polyprenyl-3-methyl-6-methoxy-1,4-benzoquinone + NADH + Oxygen <=> 2-Polyprenyl-3-methyl-5-hydroxy-6-methoxy-1,4-benzoquinone + NAD+ + H2O (R13408, EC 1.14.13.253). Catalysed by 3-demethoxyubiquinone 3-hydroxylase (NADH): Coq7.
D-Fructose 6-phosphate <=> D-Fructose 1,6-bisphosphate. ATP + D-Fructose 6-phosphate <=> ADP + D-Fructose 1,6-bisphosphate (R00756, EC 2.7.1.11). Catalysed by 6-phosphofructokinase 1: Pfk (111687365).
D-Fructose 1,6-bisphosphate <=> Glycerone phosphate + D-Glyceraldehyde 3-phosphate (R01068, EC 4.1.2.13). Catalysed by fructose-bisphosphate aldolase, class I: Ald1 (111690279).
D-Glyceraldehyde 3-phosphate <=> Glycerone phosphate (R01015, EC 5.3.1.1). Catalysed by triosephosphate isomerase (TIM): Tpi (111677334).
D-Glyceraldehyde 3-phosphate <=> 3-Phospho-D-glyceroyl phosphate. D-Glyceraldehyde 3-phosphate + Orthophosphate + NAD+ <=> 3-Phospho-D-glyceroyl phosphate + NADH + H+ (R01061, EC 1.2.1.12). Catalysed by glyceraldehyde 3-phosphate dehydrogenase (phosphorylating): 111683207, Gapdh2 (111685996).
D-Glyceraldehyde 3-phosphate + D-Fructose 6-phosphate <=> D-Erythrose 4-phosphate + D-Xylulose 5-phosphate. D-Fructose 6-phosphate + D-Glyceraldehyde 3-phosphate <=> D-Erythrose 4-phosphate + D-Xylulose 5-phosphate (R01067, EC 2.2.1.1). Catalysed by transketolase: 111681706.
D-Glyceraldehyde 3-phosphate + Sedoheptulose 7-phosphate <=> D-Xylulose 5-phosphate + D-Ribose 5-phosphate. Sedoheptulose 7-phosphate + D-Glyceraldehyde 3-phosphate <=> D-Ribose 5-phosphate + D-Xylulose 5-phosphate (R01641, EC 2.2.1.1). Catalysed by transketolase: 111681706.
D-Ribose 5-phosphate <=> 5-Phospho-alpha-D-ribose 1-diphosphate. ATP + D-Ribose 5-phosphate <=> AMP + 5-Phospho-alpha-D-ribose 1-diphosphate (R01049, EC 2.7.6.1). Catalysed by ribose-phosphate pyrophosphokinase: Prps (111684555).
D-Ribose 5-phosphate <=> D-Ribulose 5-phosphate (R01056, EC 5.3.1.6). Catalysed by ribose 5-phosphate isomerase A: Rpi (111686597).
D-Glyceraldehyde 3-phosphate + Sedoheptulose 7-phosphate <=> D-Erythrose 4-phosphate + D-Fructose 6-phosphate. Sedoheptulose 7-phosphate + D-Glyceraldehyde 3-phosphate <=> D-Erythrose 4-phosphate + D-Fructose 6-phosphate (R08575, EC 2.2.1.2). Catalysed by transaldolase: Taldo (111677001).
D-Fructose 6-phosphate <=> D-Fructose 1,6-bisphosphate. D-Fructose 1,6-bisphosphate + H2O <=> D-Fructose 6-phosphate + Orthophosphate (R00762, EC 3.1.3.11). Catalysed by fructose-1,6-bisphosphatase I: fbp (111689706).
2-Oxoadipate <=> Glutaryl-CoA. 2-Oxoadipate + CoA + NAD+ <=> Glutaryl-CoA + CO2 + NADH + H+ (R01933, EC 1.2.1.-). Catalysed by dihydrolipoyl dehydrogenase: 111681234; 2-oxoglutarate dehydrogenase E2 component (dihydrolipoamide succinyltransferase): 111683234; 2-oxoadipate dehydrogenase E1 component: 111681550.
Glutaryl-CoA <=> Crotonoyl-CoA. Glutaryl-CoA + Electron-transferring flavoprotein <=> Crotonoyl-CoA + Reduced electron-transferring flavoprotein + CO2 (R02488, EC 1.3.8.6). Catalysed by glutaryl-CoA dehydrogenase: 111675125.
L-2-Aminoadipate 6-semialdehyde <=> N6-(L-1,3-Dicarboxypropyl)-L-lysine. N6-(L-1,3-Dicarboxypropyl)-L-lysine + NAD+ + H2O <=> L-Glutamate + L-2-Aminoadipate 6-semialdehyde + NADH + H+ (R02313, EC 1.5.1.9). Catalysed by alpha-aminoadipic semialdehyde synthase: 111679431.
N6-(L-1,3-Dicarboxypropyl)-L-lysine <=> L-Lysine. N6-(L-1,3-Dicarboxypropyl)-L-lysine + NADP+ + H2O <=> L-Lysine + 2-Oxoglutarate + NADPH + H+ (R00716, EC 1.5.1.8). Catalysed by alpha-aminoadipic semialdehyde synthase: 111679431.
L-2-Aminoadipate <=> L-2-Aminoadipate 6-semialdehyde. L-2-Aminoadipate 6-semialdehyde + NAD+ + H2O <=> L-2-Aminoadipate + NADH + H+ (R03102, EC 1.2.1.31). Catalysed by aldehyde dehydrogenase family 7 member A1: Aldh7A1.
L-2-Aminoadipate <=> L-2-Aminoadipate 6-semialdehyde. L-2-Aminoadipate 6-semialdehyde + NADP+ + H2O <=> L-2-Aminoadipate + NADPH + H+ (R03103, EC 1.2.1.31). Catalysed by aldehyde dehydrogenase family 7 member A1: Aldh7A1.
Cephalosporin C <=> (7R)-7-(5-Carboxy-5-oxopentanoyl)aminocephalosporinate. Cephalosporin C + H2O + Oxygen <=> (7R)-7-(5-Carboxy-5-oxopentanoyl)aminocephalosporinate + Ammonia + Hydrogen peroxide (R07400, EC 1.4.3.3). Catalysed by D-amino-acid oxidase: Daao2 (111675732).
S-Adenosyl-L-methionine <=> S-Adenosylmethioninamine. S-Adenosyl-L-methionine + H+ <=> S-Adenosylmethioninamine + CO2 (R00178, EC 4.1.1.50). Catalysed by S-adenosylmethionine decarboxylase: SamDC (111682275).
L-Arginine <=> Urea + L-Ornithine. L-Arginine + H2O <=> L-Ornithine + Urea (R00551, EC 3.5.3.1). Catalysed by arginase: arg (111676749).
L-Arginine <=> L-Citrulline. 2 L-Arginine + 4 Oxygen + 3 NADPH + 3 H+ <=> 2 Nitric oxide + 2 L-Citrulline + 3 NADP+ + 4 H2O (R00557, EC 1.14.13.39). Catalysed by nitric-oxide synthase, brain: Nos (111681704).
Isocitrate <=> 2-Oxoglutarate. Isocitrate + NAD+ <=> 2-Oxoglutarate + CO2 + NADH + H+ (R00709, EC 1.1.1.41). Catalysed by isocitrate dehydrogenase (NAD+): Idh3a (111679493), Idh3g (111682298), 111686862.
Isocitrate <=> Oxalosuccinate. Isocitrate + NADP+ <=> Oxalosuccinate + NADPH + H+ (R01899, EC 1.1.1.42). Catalysed by isocitrate dehydrogenase: Idh (111677089).
Oxalosuccinate <=> 2-Oxoglutarate. Oxalosuccinate <=> 2-Oxoglutarate + CO2 (R00268, EC 1.1.1.42). Catalysed by isocitrate dehydrogenase: Idh.
(S)-Malate <=> Fumarate. (S)-Malate <=> Fumarate + H2O (R01082, EC 4.2.1.2). Catalysed by fumarate hydratase, class II: 111685911.
D-Glucose 1-phosphate <=> alpha-D-Glucose 6-phosphate (R00959, EC 5.4.2.2). Catalysed by phosphoglucomutase: Pgm1 (111682957), Pgm2a (111688788).
alpha-D-Glucose 6-phosphate <=> beta-D-Glucose 6-phosphate (R02739, EC 5.1.3.15, 5.3.1.9). Catalysed by glucose-6-phosphate 1-epimerase: 111686448; glucose-6-phosphate isomerase: Pgi (111684378).
beta-D-Glucose 6-phosphate <=> D-Glucono-1,5-lactone 6-phosphate. beta-D-Glucose 6-phosphate + NADP+ <=> D-Glucono-1,5-lactone 6-phosphate + NADPH + H+ (R02736, EC 1.1.1.363, 1.1.1.49). Catalysed by glucose-6-phosphate 1-dehydrogenase: Zw (111688358).
D-Glucono-1,5-lactone 6-phosphate <=> 6-Phospho-D-gluconate. D-Glucono-1,5-lactone 6-phosphate + H2O <=> 6-Phospho-D-gluconate (R02035, EC 3.1.1.31). Catalysed by 6-phosphogluconolactonase: 111681040.
6-Phospho-D-gluconate <=> D-Ribulose 5-phosphate. 6-Phospho-D-gluconate + NADP+ <=> D-Ribulose 5-phosphate + CO2 + NADPH + H+ (R01528, EC 1.1.1.44). Catalysed by 6-phosphogluconate dehydrogenase: Pgd (111675160).
6-Phospho-D-gluconate <=> D-Ribulose 5-phosphate. 6-Phospho-D-gluconate + NAD+ <=> D-Ribulose 5-phosphate + CO2 + NADH + H+ (R10221, EC 1.1.1.343). Catalysed by 6-phosphogluconate dehydrogenase: Pgd.
beta-D-Glucose 6-phosphate <=> D-Glucono-1,5-lactone 6-phosphate. beta-D-Glucose 6-phosphate + NAD+ <=> D-Glucono-1,5-lactone 6-phosphate + NADH + H+ (R10907, EC 1.1.1.363). Catalysed by glucose-6-phosphate 1-dehydrogenase: Zw.
alpha-D-Glucose 6-phosphate <=> beta-D-Fructose 6-phosphate (R02740, EC 5.3.1.9). Catalysed by glucose-6-phosphate isomerase: Pgi.
alpha-D-Glucose 6-phosphate <=> D-Fructose 6-phosphate (R13199, EC 5.3.1.9). Catalysed by glucose-6-phosphate isomerase: Pgi.
D-Glucose 1-phosphate <=> D-Glucose 6-phosphate (R08639, EC 5.4.2.2). Catalysed by phosphoglucomutase: Pgm1, Pgm2a.
D-Glucose 6-phosphate <=> D-Glucose. ATP + D-Glucose <=> ADP + D-Glucose 6-phosphate (R00299, EC 2.7.1.1). Catalysed by hexokinase: Hex-A (111674815), 111675221, 111690199, 111690239.
D-Glucose <=> D-Glucono-1,5-lactone. D-Glucose + Quinone <=> D-Glucono-1,5-lactone + Hydroquinone (R00305, EC 1.1.5.9). Catalysed by glucose 1-dehydrogenase (FAD, quinone): 111688970, Gld (111689872).
D-Glucose 6-phosphate <=> D-Glucose. D-Glucose 6-phosphate + H2O <=> D-Glucose + Orthophosphate (R00303, EC 3.1.3.9). Catalysed by glucose-6-phosphatase: G6P (111691086).
D-Glucose 6-phosphate <=> D-Fructose 6-phosphate (R00771, EC 5.3.1.9). Catalysed by glucose-6-phosphate isomerase: Pgi.
D-Glucose 6-phosphate <=> 1D-myo-Inositol 3-phosphate (R07324, EC 5.5.1.4). Catalysed by myo-inositol-1-phosphate synthase: Inos (111677637).
1D-myo-Inositol 3-phosphate <=> myo-Inositol. 1D-myo-Inositol 3-phosphate + H2O <=> myo-Inositol + Orthophosphate (R01187, EC 3.1.3.25). Catalysed by myo-inositol-1(or 4)-monophosphatase: 111677080, 111685036, 111689857.
Starch <=> D-Glucose 1-phosphate. Starch + Orthophosphate <=> Amylose + D-Glucose 1-phosphate (R02111, EC 2.4.1.1). Catalysed by glycogen phosphorylase: 111690734; glycogen debranching enzyme: 111685094.
Starch <=> Maltose + Dextrin. Starch <=> Dextrin + Maltose (R02112, EC 3.2.1.1). Catalysed by alpha-amylase: 111684381, 111684382, 111684658, 111685676.
Maltodextrin <=> Maltose. Maltodextrin + H2O <=> Maltose (R11262, EC 3.2.1.1). Catalysed by alpha-amylase: 111684381, 111684382, 111684658, 111685676.
alpha,alpha-Trehalose <=> D-Glucose. alpha,alpha-Trehalose + H2O <=> 2 D-Glucose (R00010, EC 3.2.1.28). Catalysed by alpha,alpha-trehalase: 111678458.
Succinate <=> Succinyl-CoA. GTP + Succinate + CoA <=> GDP + Orthophosphate + Succinyl-CoA (R00432, EC 6.2.1.4). Catalysed by succinyl-CoA synthetase alpha subunit: Scsalpha1 (111687518), 111690818; succinyl-CoA synthetase beta subunit: ScsbetaG (111677419), ScsbetaA (111683352).
Succinate <=> Succinyl-CoA. ITP + Succinate + CoA <=> IDP + Orthophosphate + Succinyl-CoA (R00727, EC 6.2.1.4). Catalysed by succinyl-CoA synthetase alpha subunit: Scsalpha1, 111690818; succinyl-CoA synthetase beta subunit: ScsbetaG, ScsbetaA.
Succinate <=> Fumarate. Quinone + Succinate <=> Hydroquinone + Fumarate (R02164, EC 1.3.5.1). Catalysed by succinate dehydrogenase (ubiquinone) flavoprotein subunit: 111675870, SdhA (111682392); succinate dehydrogenase (ubiquinone) iron-sulfur subunit: SdhB (111677850), 111680662; succinate dehydrogenase (ubiquinone) cytochrome b560 subunit: SdhCL (111684668); succinate dehydrogenase (ubiquinone) membrane anchor subunit: 111680082.
L-Threonine <=> Glycine. L-Threonine <=> Glycine + Acetaldehyde (R00751, EC 4.1.2.48). Catalysed by threonine aldolase: 111675786.
L-Threonine <=> 2-Oxobutanoate. L-Threonine <=> 2-Oxobutanoate + Ammonia (R00996, EC 4.3.1.19). Catalysed by threonine dehydratase: 111691092.
Fe-coproporphyrin III <=> Coproporphyrin III. Fe-coproporphyrin III + 2 H+ <=> Coproporphyrin III + Fe2+ (R11329, EC 4.99.1.9). Catalysed by protoporphyrin/coproporphyrin ferrochelatase: FeCH.
Aminofructose 6-phosphate <=> Iminoerythrose 4-phosphate. Aminofructose 6-phosphate + D-Ribose 5-phosphate <=> Iminoerythrose 4-phosphate + Sedoheptulose 7-phosphate (R06590, EC 2.2.1.1). Catalysed by transketolase: 111681706.
AMP <=> ADP. ATP + AMP <=> 2 ADP (R00127, EC 2.7.4.3). Catalysed by adenylate kinase: Ak2 (111678017), Ak1 (111686219); adenylate kinase: Ak6 (111689079).
AMP <=> IMP. AMP + H2O <=> IMP + Ammonia (R00181, EC 3.5.4.6). Catalysed by AMP deaminase: 111677463.
IMP <=> 1-(5'-Phosphoribosyl)-5-formamido-4-imidazolecarboxamide. IMP + H2O <=> 1-(5'-Phosphoribosyl)-5-formamido-4-imidazolecarboxamide (R01127, EC 3.5.4.10). Catalysed by phosphoribosylaminoimidazolecarboxamide formyltransferase / IMP cyclohydrolase: 111674525.
IMP <=> Xanthosine 5'-phosphate. IMP + NAD+ + H2O <=> Xanthosine 5'-phosphate + NADH + H+ (R01130, EC 1.1.1.205). Catalysed by IMP dehydrogenase: ras (111686282).
Xanthosine 5'-phosphate <=> Xanthosine. Xanthosine 5'-phosphate + H2O <=> Xanthosine + Orthophosphate (R02719, EC 3.1.3.5). Catalysed by 5'-nucleotidase: 111676944, Nt5b (111681370); 5'-nucleotidase: 111678451.
Xanthosine <=> Xanthine. Xanthosine + Orthophosphate <=> Xanthine + alpha-D-Ribose 1-phosphate (R02297, EC 2.4.2.1). Catalysed by purine-nucleoside phosphorylase: 111675841.
AMP <=> ADP. Nucleoside triphosphate + AMP <=> NDP + ADP (R00333, EC 2.7.4.10). Catalysed by nucleoside-triphosphate--adenylate kinase: Ak3 (111687261).
L-Asparagine <=> L-Aspartate. L-Asparagine + H2O <=> L-Aspartate + Ammonia (R00485, EC 3.5.1.1). Catalysed by L-asparaginase / beta-aspartyl-peptidase: 111679294, 111684123.
Sulfate <=> Adenylyl sulfate. ATP + Sulfate <=> Diphosphate + Adenylyl sulfate (R00529, EC 2.7.7.4). Catalysed by 3'-phosphoadenosine 5'-phosphosulfate synthase: Papss (111685650).
L-Asparagine <=> L-Aspartate. ATP + L-Aspartate + L-Glutamine + H2O <=> AMP + Diphosphate + L-Asparagine + L-Glutamate (R00578, EC 6.3.5.4). Catalysed by asparagine synthase (glutamine-hydrolysing): AsnS (111675612), 111675614.
N-Acetylornithine <=> L-Ornithine. N-Acetylornithine + H2O <=> Acetate + L-Ornithine (R00669, EC 3.5.1.14). Catalysed by aminoacylase: 111680294, 111680298, 111680303, 111680317.
(S)-Lactate <=> Pyruvate. (S)-Lactate + NAD+ <=> Pyruvate + NADH + H+ (R00703, EC 1.1.1.27). Catalysed by L-lactate dehydrogenase: 111676675.
Ethanol <=> Acetaldehyde. Ethanol + NADP+ <=> Acetaldehyde + NADPH + H+ (R00746, EC 1.1.1.2). Catalysed by alcohol dehydrogenase (NADP+): 111689702.
Ethanol <=> Acetaldehyde. Ethanol + NAD+ <=> Acetaldehyde + NADH + H+ (R00754, EC 1.1.1.1). Catalysed by S-(hydroxymethyl)glutathione dehydrogenase / alcohol dehydrogenase: Fdh (111680186).
5-Phosphoribosylamine <=> 5-Phospho-alpha-D-ribose 1-diphosphate. 5-Phosphoribosylamine + Diphosphate + L-Glutamate <=> L-Glutamine + 5-Phospho-alpha-D-ribose 1-diphosphate + H2O (R01072, EC 2.4.2.14). Catalysed by amidophosphoribosyltransferase: 111677525, 111682398.
L-Leucine <=> 4-Methyl-2-oxopentanoate. L-Leucine + 2-Oxoglutarate <=> 4-Methyl-2-oxopentanoate + L-Glutamate (R01090, EC 2.6.1.42). Catalysed by branched-chain amino acid aminotransferase: Bcat.
Butanoyl-CoA <=> Crotonoyl-CoA. Butanoyl-CoA + FAD <=> FADH2 + Crotonoyl-CoA (R01175, EC 1.3.3.6, 1.3.8.1, 1.3.8.7). Catalysed by acyl-CoA oxidase: 111674996, Acox3, 111681952, ACOX1, Acox57D-d, 111683174, 111686122; butyryl-CoA dehydrogenase: Arc42 (111681801); acyl-CoA dehydrogenase: Mcad (111676596); short-chain 2-methylacyl-CoA dehydrogenase: 111690724.
alpha-D-Glucose <=> beta-D-Glucose (R01602, EC 5.1.3.3). Catalysed by aldose 1-epimerase: 111678905, 111686095, 111686097.
beta-D-Glucose <=> beta-D-Glucose 6-phosphate. ATP + beta-D-Glucose <=> ADP + beta-D-Glucose 6-phosphate (R01600, EC 2.7.1.1). Catalysed by hexokinase: Hex-A, 111675221, 111690199, 111690239.
beta-D-Glucose <=> beta-D-Glucose 6-phosphate. beta-D-Glucose + ADP <=> beta-D-Glucose 6-phosphate + AMP (R09086, EC 2.7.1.147). Catalysed by ADP-dependent glucokinase: 111681213.
alpha-D-Glucose <=> alpha-D-Glucose 6-phosphate. ATP + alpha-D-Glucose <=> ADP + alpha-D-Glucose 6-phosphate (R01786, EC 2.7.1.1). Catalysed by hexokinase: Hex-A, 111675221, 111690199, 111690239.
2-Hexaprenyl-3-methyl-5-hydroxy-6-methoxy-1,4-benzoquinone <=> Ubiquinone-6. 2-Hexaprenyl-3-methyl-5-hydroxy-6-methoxy-1,4-benzoquinone + S-Adenosyl-L-methionine <=> Ubiquinone-6 + S-Adenosyl-L-homocysteine (R02175, EC 2.1.1.64). Catalysed by polyprenyldihydroxybenzoate methyltransferase / 3-demethylubiquinol 3-O-methyltransferase: Coq3.
Bilirubin <=> Bilirubin beta-diglucuronide. 2 UDP-glucuronate + Bilirubin <=> 2 UDP + Bilirubin beta-diglucuronide (R02389, EC 2.4.1.17). Catalysed by glucuronosyltransferase: 111675818, Ugt301D1 (111677480), 111678366, Ugt316A1 (111679897), 111680176, 111680424, 111680425, Ugt317A1 (111680472), Ugt307A1 (111681147), 111682276, 111683716, Ugt36A1 (111687448).
Bilirubin beta-diglucuronide <=> D-Urobilinogen. Bilirubin beta-diglucuronide + 2 H2O + 3 Reduced acceptor <=> D-Urobilinogen + 2 D-Glucuronate + 3 Acceptor (R04979, EC 3.2.1.31). Catalysed by beta-glucuronidase: 111679349, 111679351.
Bilirubin <=> Biliverdin. Bilirubin + NAD+ <=> Biliverdin + NADH + H+ (R02391, EC 1.3.1.24). Catalysed by biliverdin reductase / flavin reductase: 111676095.
Bilirubin <=> Biliverdin. Bilirubin + NADP+ <=> Biliverdin + NADPH + H+ (R02393, EC 1.3.1.24). Catalysed by biliverdin reductase / flavin reductase: 111676095.
Long-chain acyl-CoA <=> Long-chain alcohol. Long-chain acyl-CoA + 2 NADPH + 2 H+ <=> Long-chain alcohol + 2 NADP+ + CoA (R10104, EC 1.2.1.84). Catalysed by alcohol-forming fatty acyl-CoA reductase: FarO (111674796), 111674798, 111676556, 111678911, 111678976, 111679314, 111680046, 111680622, 111682144, 111684923, 111687363, 111688925, 111689288, 111690750.
(S)-3-Hydroxybutanoyl-CoA <=> Crotonoyl-CoA. (S)-3-Hydroxybutanoyl-CoA <=> Crotonoyl-CoA + H2O (R03026, EC 4.2.1.17). Catalysed by enoyl-CoA hydratase: 111680300, 111680306; enoyl-CoA hydratase / long-chain 3-hydroxyacyl-CoA dehydrogenase: Mtpalpha (111679665).
(S)-2-Methylbutanoyl-CoA <=> 2-Methylbut-2-enoyl-CoA. (S)-2-Methylbutanoyl-CoA + Acceptor <=> 2-Methylbut-2-enoyl-CoA + Reduced acceptor (R03172, EC 1.3.8.1, 1.3.8.5, 1.3.8.7). Catalysed by butyryl-CoA dehydrogenase: Arc42; acyl-CoA dehydrogenase: Mcad; short-chain 2-methylacyl-CoA dehydrogenase: 111690724.
Links (S)-2-Methylbutanoyl-CoA and CoA. (S)-2-Methylbutanoyl-CoA + Enzyme N6-(dihydrolipoyl)lysine <=> CoA + [Dihydrolipoyllysine-residue (2-methylpropanoyl)transferase] S-(2-methylbutanoyl)dihydrolipoyllysine (R03174, EC 2.3.1.168). Catalysed by 2-oxoisovalerate dehydrogenase E2 component (dihydrolipoyl transacylase): Dbct (111677817).
(2E,6E)-Farnesol <=> 2-trans,6-trans-Farnesal. (2E,6E)-Farnesol + NADP+ <=> 2-trans,6-trans-Farnesal + NADPH + H+ (R03264, EC 1.1.1.216). Catalysed by NADP+-dependent farnesol dehydrogenase: 111678705, 111678707, 111679995, 111679996, 111679997, 111679998, 111681916, 111682725, 111683024, 111683775, 111683933, 111686785, 111686935, 111686937, 111686938, 111686940, 111686941.
5-Phosphoribosylamine <=> 5'-Phosphoribosylglycinamide. ATP + 5-Phosphoribosylamine + Glycine <=> ADP + Orthophosphate + 5'-Phosphoribosylglycinamide (R04144, EC 6.3.4.13). Catalysed by phosphoribosylamine--glycine ligase / phosphoribosylglycinamide formyltransferase / phosphoribosylformylglycinamidine cyclo-ligase: Gart (111687291).
5'-Phosphoribosylglycinamide <=> 5'-Phosphoribosyl-N-formylglycinamide. 10-Formyltetrahydrofolate + 5'-Phosphoribosylglycinamide <=> Tetrahydrofolate + 5'-Phosphoribosyl-N-formylglycinamide (R04325, EC 2.1.2.2). Catalysed by phosphoribosylamine--glycine ligase / phosphoribosylglycinamide formyltransferase / phosphoribosylformylglycinamidine cyclo-ligase: Gart.
5'-Phosphoribosyl-N-formylglycinamide <=> 2-(Formamido)-N1-(5'-phosphoribosyl)acetamidine. ATP + 5'-Phosphoribosyl-N-formylglycinamide + L-Glutamine + H2O <=> ADP + Orthophosphate + 2-(Formamido)-N1-(5'-phosphoribosyl)acetamidine + L-Glutamate (R04463, EC 6.3.5.3). Catalysed by phosphoribosylformylglycinamidine synthase: Pfas (111688070).
2-(Formamido)-N1-(5'-phosphoribosyl)acetamidine <=> Aminoimidazole ribotide. ATP + 2-(Formamido)-N1-(5'-phosphoribosyl)acetamidine <=> ADP + Orthophosphate + Aminoimidazole ribotide (R04208, EC 6.3.3.1). Catalysed by phosphoribosylamine--glycine ligase / phosphoribosylglycinamide formyltransferase / phosphoribosylformylglycinamidine cyclo-ligase: Gart.
1-(5-Phospho-D-ribosyl)-5-amino-4-imidazolecarboxylate <=> Aminoimidazole ribotide. 1-(5-Phospho-D-ribosyl)-5-amino-4-imidazolecarboxylate <=> Aminoimidazole ribotide + CO2 (R04209, EC 4.1.1.21). Catalysed by phosphoribosylaminoimidazole carboxylase / phosphoribosylaminoimidazole-succinocarboxamide synthase: Paics (111687676).
1-(5-Phospho-D-ribosyl)-5-amino-4-imidazolecarboxylate <=> 1-(5'-Phosphoribosyl)-5-amino-4-(N-succinocarboxamide)-imidazole. ATP + 1-(5-Phospho-D-ribosyl)-5-amino-4-imidazolecarboxylate + L-Aspartate <=> ADP + Orthophosphate + 1-(5'-Phosphoribosyl)-5-amino-4-(N-succinocarboxamide)-imidazole (R04591, EC 6.3.2.6). Catalysed by phosphoribosylaminoimidazole carboxylase / phosphoribosylaminoimidazole-succinocarboxamide synthase: Paics.
1-(5'-Phosphoribosyl)-5-amino-4-(N-succinocarboxamide)-imidazole <=> 1-(5'-Phosphoribosyl)-5-amino-4-imidazolecarboxamide. 1-(5'-Phosphoribosyl)-5-amino-4-(N-succinocarboxamide)-imidazole <=> Fumarate + 1-(5'-Phosphoribosyl)-5-amino-4-imidazolecarboxamide (R04559, EC 4.3.2.2). Catalysed by adenylosuccinate lyase: Adsl (111679987).
1-(5'-Phosphoribosyl)-5-amino-4-imidazolecarboxamide <=> 1-(5'-Phosphoribosyl)-5-formamido-4-imidazolecarboxamide. 10-Formyltetrahydrofolate + 1-(5'-Phosphoribosyl)-5-amino-4-imidazolecarboxamide <=> Tetrahydrofolate + 1-(5'-Phosphoribosyl)-5-formamido-4-imidazolecarboxamide (R04560, EC 2.1.2.3). Catalysed by phosphoribosylaminoimidazolecarboxamide formyltransferase / IMP cyclohydrolase: 111674525.
(2S,3S)-3-Hydroxy-2-methylbutanoyl-CoA <=> 2-Methylacetoacetyl-CoA. (2S,3S)-3-Hydroxy-2-methylbutanoyl-CoA + NAD+ <=> 2-Methylacetoacetyl-CoA + NADH + H+ (R04203, EC 1.1.1.178, 1.1.1.35). Catalysed by 3-hydroxyacyl-CoA dehydrogenase / 3-hydroxy-2-methylbutyryl-CoA dehydrogenase: scu (111678909).
(2S,3S)-3-Hydroxy-2-methylbutanoyl-CoA <=> 2-Methylbut-2-enoyl-CoA. (2S,3S)-3-Hydroxy-2-methylbutanoyl-CoA <=> 2-Methylbut-2-enoyl-CoA + H2O (R04204, EC 4.2.1.17). Catalysed by enoyl-CoA hydratase: 111680300, 111680306; enoyl-CoA hydratase / long-chain 3-hydroxyacyl-CoA dehydrogenase: Mtpalpha.
1,7-Dimethylxanthine <=> 1,7-Dimethyluric acid. 1,7-Dimethylxanthine + Oxygen + H2O <=> 1,7-Dimethyluric acid + Hydrogen peroxide (R07977, EC 1.17.3.2). Catalysed by xanthine dehydrogenase/oxidase: 111674521, 111674526, ry (111681636).
alpha-D-Glucose <=> alpha-D-Glucose 6-phosphate. alpha-D-Glucose + ADP <=> alpha-D-Glucose 6-phosphate + AMP (R09085, EC 2.7.1.147). Catalysed by ADP-dependent glucokinase: 111681213.
Very-long-chain (3R)-3-hydroxyacyl-CoA <=> Very-long-chain 3-oxoacyl-CoA. Very-long-chain (3R)-3-hydroxyacyl-CoA + NADP+ <=> Very-long-chain 3-oxoacyl-CoA + NADPH + H+ (R10826, EC 1.1.1.330). Catalysed by 17beta-estradiol 17-dehydrogenase / very-long-chain 3-oxoacyl-CoA reductase: 111683227, spidey (111687311).
Very-long-chain (3R)-3-hydroxyacyl-CoA <=> Very-long-chain trans-2,3-dehydroacyl-CoA. Very-long-chain (3R)-3-hydroxyacyl-CoA <=> Very-long-chain trans-2,3-dehydroacyl-CoA + H2O (R10827, EC 4.2.1.134). Catalysed by very-long-chain (3R)-3-hydroxyacyl-CoA dehydratase: Hacd2 (111679652), Hacd1 (111681078).
Very-long-chain trans-2,3-dehydroacyl-CoA <=> Very-long-chain acyl-CoA. Very-long-chain acyl-CoA + NADP+ <=> Very-long-chain trans-2,3-dehydroacyl-CoA + NADPH + H+ (R10828, EC 1.3.1.93). Catalysed by very-long-chain enoyl-CoA reductase: Sc2 (111684843).
UDP-glucose <=> D-Glucose 1-phosphate. UTP + D-Glucose 1-phosphate <=> Diphosphate + UDP-glucose (R00289, EC 2.7.7.9). Catalysed by UTP--glucose-1-phosphate uridylyltransferase: 111689542.
UDP-glucose <=> Amylose. UDP-glucose + Amylose <=> UDP + Amylose (R00292, EC 2.4.1.11). Catalysed by glycogen synthase: GlyS (111674518); glycogenin: Gyg (111680417).
D-Fructose <=> D-Fructose 6-phosphate. ATP + D-Fructose <=> ADP + D-Fructose 6-phosphate (R00760, EC 2.7.1.1). Catalysed by hexokinase: Hex-A, 111675221, 111690199, 111690239.
Sucrose <=> D-Fructose. Sucrose + H2O <=> D-Fructose + D-Glucose (R00801, EC 3.2.1.20). Catalysed by alpha-glucosidase: 111681585, 111683661, 111683670, 111683676, 111683685, 111683686, 111683687, 111683693, 111689200, 111690922.
UDP-glucose <=> alpha,alpha'-Trehalose 6-phosphate. UDP-glucose + alpha-D-Glucose 6-phosphate <=> UDP + alpha,alpha'-Trehalose 6-phosphate (R02737, EC 2.4.1.15). Catalysed by trehalose 6-phosphate synthase/phosphatase: Tps1 (111685791).
alpha,alpha'-Trehalose 6-phosphate <=> alpha,alpha-Trehalose. alpha,alpha'-Trehalose 6-phosphate + H2O <=> alpha,alpha-Trehalose + Orthophosphate (R02778, EC 3.1.3.12). Catalysed by trehalose 6-phosphate phosphatase: 111685782, 111685783; trehalose 6-phosphate synthase/phosphatase: Tps1.
(S)-3-Methyl-2-oxopentanoic acid + Enzyme N6-(lipoyl)lysine <=> [Dihydrolipoyllysine-residue (2-methylpropanoyl)transferase] S-(2-methylbutanoyl)dihydrolipoyllysine + CO2 (R04225, EC 1.2.4.4). Catalysed by 2-oxoisovalerate dehydrogenase E1 component subunit alpha: BckdhA (111690289); 2-oxoisovalerate dehydrogenase E1 component subunit beta: BckdhB (111680010).
Enzyme N6-(dihydrolipoyl)lysine + NAD+ <=> Enzyme N6-(lipoyl)lysine + NADH + H+ (R07618, EC 1.8.1.4). Catalysed by dihydrolipoyl dehydrogenase: 111681234.

[Other genes on the map]
111675326: putative inositol monophosphatase 3 [K15759; EC 3.1.3.7]

Name of this pathway: Biosynthesis of secondary metabolites - Lucilia cuprina (Australian sheep blowfly)
KEGG pathway lcq01110

[Modules complete in this genome]
C10-C20 isoprenoid biosynthesis, non-plant eukaryotes (M00367)
C5 isoprenoid biosynthesis, mevalonate pathway (M00095)
Heme biosynthesis, animals and fungi, glycine => heme (M00868)
